One subsystem of bin95.mdl (vicru93/Community-scale-metabolic-modelling-in-AD), a genome-scale metabolic model of an organism or community that the file does not name: 4 reactions and 2 genes.
The model file names no subsystems; reactions are grouped by the subsystem or pathway that their identifiers have in BiGG, VMH, KEGG or MetaCyc, so a group may be only a fragment of its pathway.

reaction | equation | compartment | EC | gene rule | PMID
L-methionine:oxidized-thioredoxin S-oxidoreductase | H2O + L-Methionine + trdox ⇌ L-Methionine S-oxide + trdrd | cytosol | 1.8.4.14, 1.8.4.13 | bin95.fa_assembly.RAST.CDS.148_mRNA and bin95.fa_assembly.RAST.CDS.148 | -
Methylthioadenosine methylthioribohydrolase | H2O + 5-Methylthioadenosine → Adenine + 5-Methylthio-D-ribose | cytosol | 3.2.2.9, 3.2.2.16 | - | -
5-Methyltetrahydrofolate:L-homocysteine S-methyltransferase | L-Methionine + Tetrahydrofolate → Homocysteine + 5-Methyltetrahydrofolate | cytosol | 2.1.1.13 | - | -
S-Adenosyl-L-homocysteine hydrolase | H2O + S-Adenosyl-homocysteine → Homocysteine + Adenosine | cytosol | 3.3.1.1 | - | -

Genes: bin95.fa_assembly.RAST.CDS.148_mRNA, bin95.fa_assembly.RAST.CDS.148

Subsystem: Cysteine and methionine metabolism